Phospholipid transfer protein (gene PLTP, UniProt P55058, HMDBP02549, locus 20q13.12); also called Lipid transfer protein II (part 13 of 22)

Organism: Homo sapiens

Associated metabolites
PA(18:1(11Z)/20:4(5Z,8Z,11Z,14Z)-OH(16R)); PA(18:1(11Z)/20:4(5Z,8Z,11Z,14Z)-OH(17)); PA(18:1(11Z)/20:4(5Z,8Z,11Z,14Z)-OH(18R)); PA(18:1(11Z)/20:4(5Z,8Z,11Z,14Z)-OH(19S)); PA(18:1(11Z)/20:4(5Z,8Z,11Z,14Z)-OH(20)); PA(18:1(11Z)/20:4(6E,8Z,11Z,13E)-2OH(5S,15S)); PA(18:1(11Z)/20:4(6E,8Z,11Z,14Z)+=O(5)); PA(18:1(11Z)/20:4(6E,8Z,11Z,14Z)-OH(5S)); PA(18:1(11Z)/20:4(6Z,8E,10E,14Z)-2OH(5S,12R)); PA(18:1(11Z)/20:4(7E,9E,11Z,13E)-3OH(5S,6R,15S)); PA(18:1(11Z)/20:4(8Z,11Z,14Z,17Z)); PA(18:1(11Z)/20:4(8Z,11Z,14Z,17Z)-2OH(5S,6R)); PA(18:1(11Z)/20:5(5Z,8Z,10E,14Z,17Z)-OH(12)); PA(18:1(11Z)/20:5(5Z,8Z,11Z,14Z,16E)-OH(18)); PA(18:1(11Z)/20:5(5Z,8Z,11Z,14Z,16E)-OH(18R)); PA(18:1(11Z)/20:5(5Z,8Z,11Z,14Z,17Z)); PA(18:1(11Z)/20:5(6E,8Z,11Z,14Z,17Z)-OH(5)); PA(18:1(11Z)/20:5(7Z,9Z,11E,13E,17Z)-3OH(5,6,15)); PA(18:1(11Z)/22:0); PA(18:1(11Z)/22:1(13Z)); PA(18:1(11Z)/22:2(13Z,16Z)); PA(18:1(11Z)/22:4(7Z,10Z,13Z,16Z)); PA(18:1(11Z)/22:5(4Z,7Z,10Z,13Z,16Z)); PA(18:1(11Z)/22:5(4Z,7Z,10Z,13Z,19Z)-O(16,17)); PA(18:1(11Z)/22:5(7Z,10Z,13Z,16Z,19Z)); PA(18:1(11Z)/22:6(4Z,7Z,10Z,12E,16Z,19Z)-OH(14)); PA(18:1(11Z)/22:6(4Z,7Z,10Z,13E,15E,19Z)-OH(17)); PA(18:1(11Z)/22:6(4Z,7Z,10Z,13Z,16Z,19Z)); PA(18:1(11Z)/22:6(4Z,7Z,11E,13Z,15E,19Z)-2OH(10S,17)); PA(18:1(11Z)/22:6(4Z,8Z,10Z,13Z,16Z,19Z)-OH(7)); PA(18:1(11Z)/22:6(5Z,7Z,10Z,13Z,16Z,19Z)-OH(4)); PA(18:1(11Z)/22:6(5Z,8E,10Z,13Z,15E,19Z)-2OH(7S, 17S)); PA(18:1(11Z)/24:0); PA(18:1(11Z)/24:1(15Z)); PA(18:1(11Z)/5-iso PGF2VI); PA(18:1(11Z)/6 keto-PGF1alpha); PA(18:1(11Z)/LTE4); PA(18:1(11Z)/PGD1); PA(18:1(11Z)/PGD2); PA(18:1(11Z)/PGE1); PA(18:1(11Z)/PGE2); PA(18:1(11Z)/PGF1alpha); PA(18:1(11Z)/PGF2alpha); PA(18:1(11Z)/PGJ2); PA(18:1(11Z)/TXB2); PA(18:1(12Z)-2OH(9,10)/10:0); PA(18:1(12Z)-2OH(9,10)/12:0); PA(18:1(12Z)-2OH(9,10)/13:0); PA(18:1(12Z)-2OH(9,10)/14:0); PA(18:1(12Z)-2OH(9,10)/14:1(9Z)); PA(18:1(12Z)-2OH(9,10)/15:0); PA(18:1(12Z)-2OH(9,10)/16:0); PA(18:1(12Z)-2OH(9,10)/16:1(9Z)); PA(18:1(12Z)-2OH(9,10)/17:0); PA(18:1(12Z)-2OH(9,10)/18:0); PA(18:1(12Z)-2OH(9,10)/18:1(11Z)); PA(18:1(12Z)-2OH(9,10)/18:1(9Z)); PA(18:1(12Z)-2OH(9,10)/18:2(9Z,11Z)); PA(18:1(12Z)-2OH(9,10)/18:2(9Z,12Z)); PA(18:1(12Z)-2OH(9,10)/18:3(6Z,9Z,12Z)); PA(18:1(12Z)-2OH(9,10)/18:3(9Z,12Z,15Z)); PA(18:1(12Z)-2OH(9,10)/18:4(6Z,9Z,12Z,15Z)); PA(18:1(12Z)-2OH(9,10)/19:0); PA(18:1(12Z)-2OH(9,10)/19:2(10Z,13Z)); PA(18:1(12Z)-2OH(9,10)/20:0); PA(18:1(12Z)-2OH(9,10)/20:1(11Z)); PA(18:1(12Z)-2OH(9,10)/20:2(11Z,14Z)); PA(18:1(12Z)-2OH(9,10)/20:3(5Z,8Z,11Z)); PA(18:1(12Z)-2OH(9,10)/20:3(8Z,11Z,14Z)); PA(18:1(12Z)-2OH(9,10)/20:4(5Z,8Z,11Z,14Z)); PA(18:1(12Z)-2OH(9,10)/20:4(8Z,11Z,14Z,17Z)); PA(18:1(12Z)-2OH(9,10)/20:5(5Z,8Z,11Z,14Z,17Z)); PA(18:1(12Z)-2OH(9,10)/21:0); PA(18:1(12Z)-2OH(9,10)/22:0); PA(18:1(12Z)-2OH(9,10)/22:1(13Z)); PA(18:1(12Z)-2OH(9,10)/22:2(13Z,16Z)); PA(18:1(12Z)-2OH(9,10)/22:4(7Z,10Z,13Z,16Z)); PA(18:1(12Z)-2OH(9,10)/22:5(4Z,7Z,10Z,13Z,16Z)); PA(18:1(12Z)-2OH(9,10)/22:5(7Z,10Z,13Z,16Z,19Z)); PA(18:1(12Z)-2OH(9,10)/22:6(4Z,7Z,10Z,13Z,16Z,19Z)); PA(18:1(12Z)-2OH(9,10)/24:0); PA(18:1(12Z)-2OH(9,10)/24:1(15Z)); PA(18:1(12Z)-2OH(9,10)/2:0); PA(18:1(12Z)-2OH(9,10)/8:0); PA(18:1(12Z)-2OH(9,10)/a-13:0); PA(18:1(12Z)-2OH(9,10)/a-15:0); PA(18:1(12Z)-2OH(9,10)/a-17:0); PA(18:1(12Z)-2OH(9,10)/a-21:0); PA(18:1(12Z)-2OH(9,10)/a-25:0); PA(18:1(12Z)-2OH(9,10)/i-12:0); PA(18:1(12Z)-2OH(9,10)/i-13:0); PA(18:1(12Z)-2OH(9,10)/i-14:0); PA(18:1(12Z)-2OH(9,10)/i-15:0); PA(18:1(12Z)-2OH(9,10)/i-16:0); PA(18:1(12Z)-2OH(9,10)/i-17:0); PA(18:1(12Z)-2OH(9,10)/i-18:0); PA(18:1(12Z)-2OH(9,10)/i-19:0); PA(18:1(12Z)-2OH(9,10)/i-20:0); PA(18:1(12Z)-2OH(9,10)/i-21:0); PA(18:1(12Z)-2OH(9,10)/i-22:0); PA(18:1(12Z)-2OH(9,10)/i-24:0); PA(18:1(12Z)-2OH(9,10)/P-16:0); PA(18:1(12Z)-O(9S,10R)/10:0); PA(18:1(12Z)-O(9S,10R)/12:0); PA(18:1(12Z)-O(9S,10R)/13:0); PA(18:1(12Z)-O(9S,10R)/14:0); PA(18:1(12Z)-O(9S,10R)/14:1(9Z)); PA(18:1(12Z)-O(9S,10R)/15:0); PA(18:1(12Z)-O(9S,10R)/16:0); PA(18:1(12Z)-O(9S,10R)/16:1(9Z)); PA(18:1(12Z)-O(9S,10R)/17:0); PA(18:1(12Z)-O(9S,10R)/18:0); PA(18:1(12Z)-O(9S,10R)/18:1(11Z)); PA(18:1(12Z)-O(9S,10R)/18:1(9Z)); PA(18:1(12Z)-O(9S,10R)/18:2(9Z,11Z)); PA(18:1(12Z)-O(9S,10R)/18:2(9Z,12Z)); PA(18:1(12Z)-O(9S,10R)/18:3(6Z,9Z,12Z)); PA(18:1(12Z)-O(9S,10R)/18:3(9Z,12Z,15Z)); PA(18:1(12Z)-O(9S,10R)/18:4(6Z,9Z,12Z,15Z)); PA(18:1(12Z)-O(9S,10R)/19:0); PA(18:1(12Z)-O(9S,10R)/19:2(10Z,13Z)); PA(18:1(12Z)-O(9S,10R)/20:0); PA(18:1(12Z)-O(9S,10R)/20:1(11Z)); PA(18:1(12Z)-O(9S,10R)/20:2(11Z,14Z)); PA(18:1(12Z)-O(9S,10R)/20:3(5Z,8Z,11Z)); PA(18:1(12Z)-O(9S,10R)/20:3(8Z,11Z,14Z)); PA(18:1(12Z)-O(9S,10R)/20:4(5Z,8Z,11Z,14Z)); PA(18:1(12Z)-O(9S,10R)/20:4(8Z,11Z,14Z,17Z)); PA(18:1(12Z)-O(9S,10R)/20:5(5Z,8Z,11Z,14Z,17Z)); PA(18:1(12Z)-O(9S,10R)/21:0); PA(18:1(12Z)-O(9S,10R)/22:0); PA(18:1(12Z)-O(9S,10R)/22:1(13Z)); PA(18:1(12Z)-O(9S,10R)/22:2(13Z,16Z)); PA(18:1(12Z)-O(9S,10R)/22:4(7Z,10Z,13Z,16Z)); PA(18:1(12Z)-O(9S,10R)/22:5(4Z,7Z,10Z,13Z,16Z)); PA(18:1(12Z)-O(9S,10R)/22:5(7Z,10Z,13Z,16Z,19Z)); PA(18:1(12Z)-O(9S,10R)/22:6(4Z,7Z,10Z,13Z,16Z,19Z)); PA(18:1(12Z)-O(9S,10R)/24:0); PA(18:1(12Z)-O(9S,10R)/24:1(15Z)); PA(18:1(12Z)-O(9S,10R)/2:0); PA(18:1(12Z)-O(9S,10R)/8:0); PA(18:1(12Z)-O(9S,10R)/a-13:0); PA(18:1(12Z)-O(9S,10R)/a-15:0); PA(18:1(12Z)-O(9S,10R)/a-17:0); PA(18:1(12Z)-O(9S,10R)/a-21:0); PA(18:1(12Z)-O(9S,10R)/a-25:0); PA(18:1(12Z)-O(9S,10R)/i-12:0); PA(18:1(12Z)-O(9S,10R)/i-13:0); PA(18:1(12Z)-O(9S,10R)/i-14:0); PA(18:1(12Z)-O(9S,10R)/i-15:0); PA(18:1(12Z)-O(9S,10R)/i-16:0); PA(18:1(12Z)-O(9S,10R)/i-17:0); PA(18:1(12Z)-O(9S,10R)/i-18:0); PA(18:1(12Z)-O(9S,10R)/i-19:0); PA(18:1(12Z)-O(9S,10R)/i-20:0); PA(18:1(12Z)-O(9S,10R)/i-21:0); PA(18:1(12Z)-O(9S,10R)/i-22:0); PA(18:1(12Z)-O(9S,10R)/i-24:0); PA(18:1(12Z)-O(9S,10R)/P-16:0); PA(18:1(9Z)-O(12,13)/10:0); PA(18:1(9Z)-O(12,13)/12:0); PA(18:1(9Z)-O(12,13)/13:0); PA(18:1(9Z)-O(12,13)/14:0); PA(18:1(9Z)-O(12,13)/14:1(9Z)); PA(18:1(9Z)-O(12,13)/15:0); PA(18:1(9Z)-O(12,13)/16:0); PA(18:1(9Z)-O(12,13)/16:1(9Z)); PA(18:1(9Z)-O(12,13)/17:0); PA(18:1(9Z)-O(12,13)/18:0); PA(18:1(9Z)-O(12,13)/18:1(11Z)); PA(18:1(9Z)-O(12,13)/18:1(9Z)); PA(18:1(9Z)-O(12,13)/18:2(9Z,11Z)); PA(18:1(9Z)-O(12,13)/18:2(9Z,12Z)); PA(18:1(9Z)-O(12,13)/18:3(6Z,9Z,12Z)); PA(18:1(9Z)-O(12,13)/18:3(9Z,12Z,15Z)); PA(18:1(9Z)-O(12,13)/18:4(6Z,9Z,12Z,15Z)); PA(18:1(9Z)-O(12,13)/19:0); PA(18:1(9Z)-O(12,13)/19:2(10Z,13Z)); PA(18:1(9Z)-O(12,13)/20:0); PA(18:1(9Z)-O(12,13)/20:1(11Z)); PA(18:1(9Z)-O(12,13)/20:2(11Z,14Z)); PA(18:1(9Z)-O(12,13)/20:3(5Z,8Z,11Z)); PA(18:1(9Z)-O(12,13)/20:3(8Z,11Z,14Z)); PA(18:1(9Z)-O(12,13)/20:4(5Z,8Z,11Z,14Z)); PA(18:1(9Z)-O(12,13)/20:4(8Z,11Z,14Z,17Z)); PA(18:1(9Z)-O(12,13)/20:5(5Z,8Z,11Z,14Z,17Z)); PA(18:1(9Z)-O(12,13)/21:0); PA(18:1(9Z)-O(12,13)/22:0); PA(18:1(9Z)-O(12,13)/22:1(13Z)); PA(18:1(9Z)-O(12,13)/22:2(13Z,16Z)); PA(18:1(9Z)-O(12,13)/22:4(7Z,10Z,13Z,16Z)); PA(18:1(9Z)-O(12,13)/22:5(4Z,7Z,10Z,13Z,16Z)); PA(18:1(9Z)-O(12,13)/22:5(7Z,10Z,13Z,16Z,19Z)); PA(18:1(9Z)-O(12,13)/22:6(4Z,7Z,10Z,13Z,16Z,19Z)); PA(18:1(9Z)-O(12,13)/24:0); PA(18:1(9Z)-O(12,13)/24:1(15Z)); PA(18:1(9Z)-O(12,13)/2:0); PA(18:1(9Z)-O(12,13)/8:0); PA(18:1(9Z)-O(12,13)/a-13:0); PA(18:1(9Z)-O(12,13)/a-15:0); PA(18:1(9Z)-O(12,13)/a-17:0); PA(18:1(9Z)-O(12,13)/a-21:0); PA(18:1(9Z)-O(12,13)/a-25:0); PA(18:1(9Z)-O(12,13)/i-12:0); PA(18:1(9Z)-O(12,13)/i-13:0); PA(18:1(9Z)-O(12,13)/i-14:0); PA(18:1(9Z)-O(12,13)/i-15:0); PA(18:1(9Z)-O(12,13)/i-16:0); PA(18:1(9Z)-O(12,13)/i-17:0); PA(18:1(9Z)-O(12,13)/i-18:0); PA(18:1(9Z)-O(12,13)/i-19:0); PA(18:1(9Z)-O(12,13)/i-20:0); PA(18:1(9Z)-O(12,13)/i-21:0); PA(18:1(9Z)-O(12,13)/i-22:0); PA(18:1(9Z)-O(12,13)/i-24:0); PA(18:1(9Z)-O(12,13)/P-16:0); PA(18:1(9Z)/14:0); PA(18:1(9Z)/14:1(9Z)); PA(18:1(9Z)/15:0); PA(18:1(9Z)/16:0); PA(18:1(9Z)/16:1(9Z)); PA(18:1(9Z)/18:0); PA(18:1(9Z)/18:1(12Z)-2OH(9,10)); PA(18:1(9Z)/18:1(12Z)-O(9S,10R)); PA(18:1(9Z)/18:1(9Z)-O(12,13)); PA(18:1(9Z)/18:2(10E,12Z)+=O(9)); PA(18:1(9Z)/18:2(9Z,11E)+=O(13)); PA(18:1(9Z)/18:2(9Z,12Z)); PA(18:1(9Z)/18:3(10,12,15)-OH(9)); PA(18:1(9Z)/18:3(6Z,9Z,12Z)); PA(18:1(9Z)/18:3(9,11,15)-OH(13)); PA(18:1(9Z)/18:3(9Z,12Z,15Z)); PA(18:1(9Z)/18:4(6Z,9Z,12Z,15Z)); PA(18:1(9Z)/20:0); PA(18:1(9Z)/20:1(11Z)); PA(18:1(9Z)/20:2(11Z,14Z)); PA(18:1(9Z)/20:3(5Z,11Z,14Z)-O(8,9)); PA(18:1(9Z)/20:3(5Z,8Z,11Z)); PA(18:1(9Z)/20:3(5Z,8Z,11Z)-O(14R,15S)); PA(18:1(9Z)/20:3(5Z,8Z,14Z)-O(11S,12R)); PA(18:1(9Z)/20:3(6,8,11)-OH(5)); PA(18:1(9Z)/20:3(8Z,11Z,14Z)); PA(18:1(9Z)/20:3(8Z,11Z,14Z)-2OH(5,6)); PA(18:1(9Z)/20:3(8Z,11Z,14Z)-O(5,6)); PA(18:1(9Z)/20:4(5E,8Z,12Z,14Z)-OH(11R)); PA(18:1(9Z)/20:4(5Z,7E,11Z,14Z)-OH(9)); PA(18:1(9Z)/20:4(5Z,8Z,10E,14Z)-OH(12S)); PA(18:1(9Z)/20:4(5Z,8Z,11Z,13E)+=O(15)); PA(18:1(9Z)/20:4(5Z,8Z,11Z,13E)-OH(15S)); PA(18:1(9Z)/20:4(5Z,8Z,11Z,14Z)); PA(18:1(9Z)/20:4(5Z,8Z,11Z,14Z)-OH(16R)); PA(18:1(9Z)/20:4(5Z,8Z,11Z,14Z)-OH(17)); PA(18:1(9Z)/20:4(5Z,8Z,11Z,14Z)-OH(18R)); PA(18:1(9Z)/20:4(5Z,8Z,11Z,14Z)-OH(19S)); PA(18:1(9Z)/20:4(5Z,8Z,11Z,14Z)-OH(20)); PA(18:1(9Z)/20:4(6E,8Z,11Z,13E)-2OH(5S,15S)); PA(18:1(9Z)/20:4(6E,8Z,11Z,14Z)+=O(5)); PA(18:1(9Z)/20:4(6E,8Z,11Z,14Z)-OH(5S)); PA(18:1(9Z)/20:4(6Z,8E,10E,14Z)-2OH(5S,12R)); PA(18:1(9Z)/20:4(7E,9E,11Z,13E)-3OH(5S,6R,15S)); PA(18:1(9Z)/20:4(8Z,11Z,14Z,17Z)); PA(18:1(9Z)/20:4(8Z,11Z,14Z,17Z)-2OH(5S,6R)); PA(18:1(9Z)/20:5(5Z,8Z,10E,14Z,17Z)-OH(12)); PA(18:1(9Z)/20:5(5Z,8Z,11Z,14Z,16E)-OH(18)); PA(18:1(9Z)/20:5(5Z,8Z,11Z,14Z,16E)-OH(18R)); PA(18:1(9Z)/20:5(5Z,8Z,11Z,14Z,17Z)); PA(18:1(9Z)/20:5(6E,8Z,11Z,14Z,17Z)-OH(5)); PA(18:1(9Z)/20:5(7Z,9Z,11E,13E,17Z)-3OH(5,6,15)); PA(18:1(9Z)/22:0); PA(18:1(9Z)/22:1(13Z)); PA(18:1(9Z)/22:2(13Z,16Z)); PA(18:1(9Z)/22:4(7Z,10Z,13Z,16Z)); PA(18:1(9Z)/22:5(4Z,7Z,10Z,13Z,16Z)); PA(18:1(9Z)/22:5(4Z,7Z,10Z,13Z,19Z)-O(16,17)); PA(18:1(9Z)/22:5(7Z,10Z,13Z,16Z,19Z)); PA(18:1(9Z)/22:6(4Z,7Z,10Z,12E,16Z,19Z)-OH(14)); PA(18:1(9Z)/22:6(4Z,7Z,10Z,13E,15E,19Z)-OH(17)); PA(18:1(9Z)/22:6(4Z,7Z,10Z,13Z,16Z,19Z)); PA(18:1(9Z)/22:6(4Z,7Z,11E,13Z,15E,19Z)-2OH(10S,17)); PA(18:1(9Z)/22:6(4Z,8Z,10Z,13Z,16Z,19Z)-OH(7)); PA(18:1(9Z)/22:6(5Z,7Z,10Z,13Z,16Z,19Z)-OH(4)); PA(18:1(9Z)/22:6(5Z,8E,10Z,13Z,15E,19Z)-2OH(7S, 17S)); PA(18:1(9Z)/24:0); PA(18:1(9Z)/24:1(15Z)); PA(18:1(9Z)/5-iso PGF2VI); PA(18:1(9Z)/6 keto-PGF1alpha); PA(18:1(9Z)/LTE4); PA(18:1(9Z)/PGD1); PA(18:1(9Z)/PGD2); PA(18:1(9Z)/PGE1); PA(18:1(9Z)/PGE2); PA(18:1(9Z)/PGF1alpha); PA(18:1(9Z)/PGF2alpha); PA(18:1(9Z)/PGJ2); PA(18:1(9Z)/TXB2); PA(18:2(10E,12Z)+=O(9)/10:0); PA(18:2(10E,12Z)+=O(9)/12:0); PA(18:2(10E,12Z)+=O(9)/13:0); PA(18:2(10E,12Z)+=O(9)/14:0); PA(18:2(10E,12Z)+=O(9)/14:1(9Z)); PA(18:2(10E,12Z)+=O(9)/15:0); PA(18:2(10E,12Z)+=O(9)/16:0); PA(18:2(10E,12Z)+=O(9)/16:1(9Z)); PA(18:2(10E,12Z)+=O(9)/17:0); PA(18:2(10E,12Z)+=O(9)/18:0); PA(18:2(10E,12Z)+=O(9)/18:1(11Z)); PA(18:2(10E,12Z)+=O(9)/18:1(9Z)); PA(18:2(10E,12Z)+=O(9)/18:2(9Z,11Z)); PA(18:2(10E,12Z)+=O(9)/18:2(9Z,12Z)); PA(18:2(10E,12Z)+=O(9)/18:3(6Z,9Z,12Z)); PA(18:2(10E,12Z)+=O(9)/18:3(9Z,12Z,15Z)); PA(18:2(10E,12Z)+=O(9)/18:4(6Z,9Z,12Z,15Z)); PA(18:2(10E,12Z)+=O(9)/19:0); PA(18:2(10E,12Z)+=O(9)/19:2(10Z,13Z)); PA(18:2(10E,12Z)+=O(9)/20:0); PA(18:2(10E,12Z)+=O(9)/20:1(11Z)); PA(18:2(10E,12Z)+=O(9)/20:2(11Z,14Z)); PA(18:2(10E,12Z)+=O(9)/20:3(5Z,8Z,11Z)); PA(18:2(10E,12Z)+=O(9)/20:3(8Z,11Z,14Z)); PA(18:2(10E,12Z)+=O(9)/20:4(5Z,8Z,11Z,14Z)); PA(18:2(10E,12Z)+=O(9)/20:4(8Z,11Z,14Z,17Z)); PA(18:2(10E,12Z)+=O(9)/20:5(5Z,8Z,11Z,14Z,17Z)); PA(18:2(10E,12Z)+=O(9)/21:0); PA(18:2(10E,12Z)+=O(9)/22:0); PA(18:2(10E,12Z)+=O(9)/22:1(13Z)); PA(18:2(10E,12Z)+=O(9)/22:2(13Z,16Z)); PA(18:2(10E,12Z)+=O(9)/22:4(7Z,10Z,13Z,16Z)); PA(18:2(10E,12Z)+=O(9)/22:5(4Z,7Z,10Z,13Z,16Z)); PA(18:2(10E,12Z)+=O(9)/22:5(7Z,10Z,13Z,16Z,19Z)); PA(18:2(10E,12Z)+=O(9)/22:6(4Z,7Z,10Z,13Z,16Z,19Z)); PA(18:2(10E,12Z)+=O(9)/24:0); PA(18:2(10E,12Z)+=O(9)/24:1(15Z)); PA(18:2(10E,12Z)+=O(9)/2:0); PA(18:2(10E,12Z)+=O(9)/8:0); PA(18:2(10E,12Z)+=O(9)/a-13:0); PA(18:2(10E,12Z)+=O(9)/a-15:0); PA(18:2(10E,12Z)+=O(9)/a-17:0); PA(18:2(10E,12Z)+=O(9)/a-21:0); PA(18:2(10E,12Z)+=O(9)/a-25:0); PA(18:2(10E,12Z)+=O(9)/i-12:0); PA(18:2(10E,12Z)+=O(9)/i-13:0); PA(18:2(10E,12Z)+=O(9)/i-14:0); PA(18:2(10E,12Z)+=O(9)/i-15:0); PA(18:2(10E,12Z)+=O(9)/i-16:0); PA(18:2(10E,12Z)+=O(9)/i-17:0); PA(18:2(10E,12Z)+=O(9)/i-18:0); PA(18:2(10E,12Z)+=O(9)/i-19:0); PA(18:2(10E,12Z)+=O(9)/i-20:0); PA(18:2(10E,12Z)+=O(9)/i-21:0); PA(18:2(10E,12Z)+=O(9)/i-22:0); PA(18:2(10E,12Z)+=O(9)/i-24:0); PA(18:2(10E,12Z)+=O(9)/P-16:0); PA(18:2(9Z,11E)+=O(13)/10:0); PA(18:2(9Z,11E)+=O(13)/12:0); PA(18:2(9Z,11E)+=O(13)/13:0); PA(18:2(9Z,11E)+=O(13)/14:0); PA(18:2(9Z,11E)+=O(13)/14:1(9Z)); PA(18:2(9Z,11E)+=O(13)/15:0); PA(18:2(9Z,11E)+=O(13)/16:0); PA(18:2(9Z,11E)+=O(13)/16:1(9Z)); PA(18:2(9Z,11E)+=O(13)/17:0); PA(18:2(9Z,11E)+=O(13)/18:0); PA(18:2(9Z,11E)+=O(13)/18:1(11Z)); PA(18:2(9Z,11E)+=O(13)/18:1(9Z)); PA(18:2(9Z,11E)+=O(13)/18:2(9Z,11Z)); PA(18:2(9Z,11E)+=O(13)/18:2(9Z,12Z)); PA(18:2(9Z,11E)+=O(13)/18:3(6Z,9Z,12Z)); PA(18:2(9Z,11E)+=O(13)/18:3(9Z,12Z,15Z)); PA(18:2(9Z,11E)+=O(13)/18:4(6Z,9Z,12Z,15Z)); PA(18:2(9Z,11E)+=O(13)/19:0); PA(18:2(9Z,11E)+=O(13)/19:2(10Z,13Z)); PA(18:2(9Z,11E)+=O(13)/20:0); PA(18:2(9Z,11E)+=O(13)/20:1(11Z)); PA(18:2(9Z,11E)+=O(13)/20:2(11Z,14Z)); PA(18:2(9Z,11E)+=O(13)/20:3(5Z,8Z,11Z)); PA(18:2(9Z,11E)+=O(13)/20:3(8Z,11Z,14Z)); PA(18:2(9Z,11E)+=O(13)/20:4(5Z,8Z,11Z,14Z)); PA(18:2(9Z,11E)+=O(13)/20:4(8Z,11Z,14Z,17Z)); PA(18:2(9Z,11E)+=O(13)/20:5(5Z,8Z,11Z,14Z,17Z)); PA(18:2(9Z,11E)+=O(13)/21:0); PA(18:2(9Z,11E)+=O(13)/22:0); PA(18:2(9Z,11E)+=O(13)/22:1(13Z)); PA(18:2(9Z,11E)+=O(13)/22:2(13Z,16Z)); PA(18:2(9Z,11E)+=O(13)/22:4(7Z,10Z,13Z,16Z)); PA(18:2(9Z,11E)+=O(13)/22:5(4Z,7Z,10Z,13Z,16Z)); PA(18:2(9Z,11E)+=O(13)/22:5(7Z,10Z,13Z,16Z,19Z)); PA(18:2(9Z,11E)+=O(13)/22:6(4Z,7Z,10Z,13Z,16Z,19Z)); PA(18:2(9Z,11E)+=O(13)/24:0); PA(18:2(9Z,11E)+=O(13)/24:1(15Z)); PA(18:2(9Z,11E)+=O(13)/2:0); PA(18:2(9Z,11E)+=O(13)/8:0); PA(18:2(9Z,11E)+=O(13)/a-13:0); PA(18:2(9Z,11E)+=O(13)/a-15:0); PA(18:2(9Z,11E)+=O(13)/a-17:0); PA(18:2(9Z,11E)+=O(13)/a-21:0); PA(18:2(9Z,11E)+=O(13)/a-25:0); PA(18:2(9Z,11E)+=O(13)/i-12:0); PA(18:2(9Z,11E)+=O(13)/i-13:0); PA(18:2(9Z,11E)+=O(13)/i-14:0); PA(18:2(9Z,11E)+=O(13)/i-15:0); PA(18:2(9Z,11E)+=O(13)/i-16:0); PA(18:2(9Z,11E)+=O(13)/i-17:0); PA(18:2(9Z,11E)+=O(13)/i-18:0); PA(18:2(9Z,11E)+=O(13)/i-19:0); PA(18:2(9Z,11E)+=O(13)/i-20:0); PA(18:2(9Z,11E)+=O(13)/i-21:0); PA(18:2(9Z,11E)+=O(13)/i-22:0); PA(18:2(9Z,11E)+=O(13)/i-24:0); PA(18:2(9Z,11E)+=O(13)/P-16:0); PA(18:2(9Z,11Z)/18:1(12Z)-2OH(9,10)); PA(18:2(9Z,11Z)/18:1(12Z)-O(9S,10R)); PA(18:2(9Z,11Z)/18:1(9Z)-O(12,13)); PA(18:2(9Z,11Z)/18:2(10E,12Z)+=O(9)); PA(18:2(9Z,11Z)/18:2(9Z,11E)+=O(13)); PA(18:2(9Z,11Z)/18:3(10,12,15)-OH(9)); PA(18:2(9Z,11Z)/18:3(9,11,15)-OH(13)); PA(18:2(9Z,11Z)/20:3(5Z,11Z,14Z)-O(8,9)); PA(18:2(9Z,11Z)/20:3(5Z,8Z,11Z)-O(14R,15S)); PA(18:2(9Z,11Z)/20:3(5Z,8Z,14Z)-O(11S,12R)); PA(18:2(9Z,11Z)/20:3(6,8,11)-OH(5)); PA(18:2(9Z,11Z)/20:3(8Z,11Z,14Z)-2OH(5,6)); PA(18:2(9Z,11Z)/20:3(8Z,11Z,14Z)-O(5,6)); PA(18:2(9Z,11Z)/20:4(5E,8Z,12Z,14Z)-OH(11R)); PA(18:2(9Z,11Z)/20:4(5Z,7E,11Z,14Z)-OH(9)); PA(18:2(9Z,11Z)/20:4(5Z,8Z,10E,14Z)-OH(12S)); PA(18:2(9Z,11Z)/20:4(5Z,8Z,11Z,13E)+=O(15)); PA(18:2(9Z,11Z)/20:4(5Z,8Z,11Z,13E)-OH(15S)); PA(18:2(9Z,11Z)/20:4(5Z,8Z,11Z,14Z)-OH(16R)); PA(18:2(9Z,11Z)/20:4(5Z,8Z,11Z,14Z)-OH(17)); PA(18:2(9Z,11Z)/20:4(5Z,8Z,11Z,14Z)-OH(18R)); PA(18:2(9Z,11Z)/20:4(5Z,8Z,11Z,14Z)-OH(19S)); PA(18:2(9Z,11Z)/20:4(5Z,8Z,11Z,14Z)-OH(20)); PA(18:2(9Z,11Z)/20:4(6E,8Z,11Z,13E)-2OH(5S,15S)); PA(18:2(9Z,11Z)/20:4(6E,8Z,11Z,14Z)+=O(5)); PA(18:2(9Z,11Z)/20:4(6E,8Z,11Z,14Z)-OH(5S)); PA(18:2(9Z,11Z)/20:4(6Z,8E,10E,14Z)-2OH(5S,12R)); PA(18:2(9Z,11Z)/20:4(7E,9E,11Z,13E)-3OH(5S,6R,15S)); PA(18:2(9Z,11Z)/20:4(8Z,11Z,14Z,17Z)-2OH(5S,6R)); PA(18:2(9Z,11Z)/20:5(5Z,8Z,10E,14Z,17Z)-OH(12)); PA(18:2(9Z,11Z)/20:5(5Z,8Z,11Z,14Z,16E)-OH(18)); PA(18:2(9Z,11Z)/20:5(5Z,8Z,11Z,14Z,16E)-OH(18R)); PA(18:2(9Z,11Z)/20:5(6E,8Z,11Z,14Z,17Z)-OH(5)); PA(18:2(9Z,11Z)/20:5(7Z,9Z,11E,13E,17Z)-3OH(5,6,15)); PA(18:2(9Z,11Z)/22:5(4Z,7Z,10Z,13Z,19Z)-O(16,17)); PA(18:2(9Z,11Z)/22:6(4Z,7Z,10Z,12E,16Z,19Z)-OH(14)); PA(18:2(9Z,11Z)/22:6(4Z,7Z,10Z,13E,15E,19Z)-OH(17)); PA(18:2(9Z,11Z)/22:6(4Z,7Z,11E,13Z,15E,19Z)-2OH(10S,17)); PA(18:2(9Z,11Z)/22:6(4Z,8Z,10Z,13Z,16Z,19Z)-OH(7)); PA(18:2(9Z,11Z)/22:6(5Z,7Z,10Z,13Z,16Z,19Z)-OH(4)); PA(18:2(9Z,11Z)/22:6(5Z,8E,10Z,13Z,15E,19Z)-2OH(7S, 17S)); PA(18:2(9Z,11Z)/5-iso PGF2VI); PA(18:2(9Z,11Z)/6 keto-PGF1alpha); PA(18:2(9Z,11Z)/LTE4); PA(18:2(9Z,11Z)/PGD1); PA(18:2(9Z,11Z)/PGD2); PA(18:2(9Z,11Z)/PGE1); PA(18:2(9Z,11Z)/PGE2); PA(18:2(9Z,11Z)/PGF1alpha); PA(18:2(9Z,11Z)/PGF2alpha); PA(18:2(9Z,11Z)/PGJ2); PA(18:2(9Z,11Z)/TXB2); PA(18:2(9Z,12Z)/14:0); PA(18:2(9Z,12Z)/14:1(9Z)); PA(18:2(9Z,12Z)/15:0); PA(18:2(9Z,12Z)/16:0); PA(18:2(9Z,12Z)/16:1(9Z)); PA(18:2(9Z,12Z)/18:0); PA(18:2(9Z,12Z)/18:1(11Z)); PA(18:2(9Z,12Z)/18:1(12Z)-2OH(9,10)); PA(18:2(9Z,12Z)/18:1(12Z)-O(9S,10R)); PA(18:2(9Z,12Z)/18:1(9Z)); PA(18:2(9Z,12Z)/18:1(9Z)-O(12,13)); PA(18:2(9Z,12Z)/18:2(10E,12Z)+=O(9)); PA(18:2(9Z,12Z)/18:2(9Z,11E)+=O(13)); PA(18:2(9Z,12Z)/18:2(9Z,12Z)); PA(18:2(9Z,12Z)/18:3(10,12,15)-OH(9)); PA(18:2(9Z,12Z)/18:3(6Z,9Z,12Z)); PA(18:2(9Z,12Z)/18:3(9,11,15)-OH(13)); PA(18:2(9Z,12Z)/18:3(9Z,12Z,15Z)); PA(18:2(9Z,12Z)/18:4(6Z,9Z,12Z,15Z)); PA(18:2(9Z,12Z)/20:0); PA(18:2(9Z,12Z)/20:1(11Z)); PA(18:2(9Z,12Z)/20:2(11Z,14Z)); PA(18:2(9Z,12Z)/20:3(5Z,11Z,14Z)-O(8,9)); PA(18:2(9Z,12Z)/20:3(5Z,8Z,11Z)); PA(18:2(9Z,12Z)/20:3(5Z,8Z,11Z)-O(14R,15S)); PA(18:2(9Z,12Z)/20:3(5Z,8Z,14Z)-O(11S,12R)); PA(18:2(9Z,12Z)/20:3(6,8,11)-OH(5)); PA(18:2(9Z,12Z)/20:3(8Z,11Z,14Z)); PA(18:2(9Z,12Z)/20:3(8Z,11Z,14Z)-2OH(5,6)); PA(18:2(9Z,12Z)/20:3(8Z,11Z,14Z)-O(5,6)); PA(18:2(9Z,12Z)/20:4(5E,8Z,12Z,14Z)-OH(11R)); PA(18:2(9Z,12Z)/20:4(5Z,7E,11Z,14Z)-OH(9)); PA(18:2(9Z,12Z)/20:4(5Z,8Z,10E,14Z)-OH(12S)); PA(18:2(9Z,12Z)/20:4(5Z,8Z,11Z,13E)+=O(15)); PA(18:2(9Z,12Z)/20:4(5Z,8Z,11Z,13E)-OH(15S)); PA(18:2(9Z,12Z)/20:4(5Z,8Z,11Z,14Z)); PA(18:2(9Z,12Z)/20:4(5Z,8Z,11Z,14Z)-OH(16R)); PA(18:2(9Z,12Z)/20:4(5Z,8Z,11Z,14Z)-OH(17)); PA(18:2(9Z,12Z)/20:4(5Z,8Z,11Z,14Z)-OH(18R)); PA(18:2(9Z,12Z)/20:4(5Z,8Z,11Z,14Z)-OH(19S)); PA(18:2(9Z,12Z)/20:4(5Z,8Z,11Z,14Z)-OH(20)); PA(18:2(9Z,12Z)/20:4(6E,8Z,11Z,13E)-2OH(5S,15S)); PA(18:2(9Z,12Z)/20:4(6E,8Z,11Z,14Z)+=O(5)); PA(18:2(9Z,12Z)/20:4(6E,8Z,11Z,14Z)-OH(5S)); PA(18:2(9Z,12Z)/20:4(6Z,8E,10E,14Z)-2OH(5S,12R)); PA(18:2(9Z,12Z)/20:4(7E,9E,11Z,13E)-3OH(5S,6R,15S)); PA(18:2(9Z,12Z)/20:4(8Z,11Z,14Z,17Z)); PA(18:2(9Z,12Z)/20:4(8Z,11Z,14Z,17Z)-2OH(5S,6R)); PA(18:2(9Z,12Z)/20:5(5Z,8Z,10E,14Z,17Z)-OH(12)); PA(18:2(9Z,12Z)/20:5(5Z,8Z,11Z,14Z,16E)-OH(18)); PA(18:2(9Z,12Z)/20:5(5Z,8Z,11Z,14Z,16E)-OH(18R)); PA(18:2(9Z,12Z)/20:5(5Z,8Z,11Z,14Z,17Z)); PA(18:2(9Z,12Z)/20:5(6E,8Z,11Z,14Z,17Z)-OH(5)); PA(18:2(9Z,12Z)/20:5(7Z,9Z,11E,13E,17Z)-3OH(5,6,15)); PA(18:2(9Z,12Z)/22:0); PA(18:2(9Z,12Z)/22:1(13Z)); PA(18:2(9Z,12Z)/22:2(13Z,16Z)); PA(18:2(9Z,12Z)/22:4(7Z,10Z,13Z,16Z)); PA(18:2(9Z,12Z)/22:5(4Z,7Z,10Z,13Z,16Z)); PA(18:2(9Z,12Z)/22:5(4Z,7Z,10Z,13Z,19Z)-O(16,17)); PA(18:2(9Z,12Z)/22:5(7Z,10Z,13Z,16Z,19Z)); PA(18:2(9Z,12Z)/22:6(4Z,7Z,10Z,12E,16Z,19Z)-OH(14)); PA(18:2(9Z,12Z)/22:6(4Z,7Z,10Z,13E,15E,19Z)-OH(17)); PA(18:2(9Z,12Z)/22:6(4Z,7Z,10Z,13Z,16Z,19Z)); PA(18:2(9Z,12Z)/22:6(4Z,7Z,11E,13Z,15E,19Z)-2OH(10S,17)); PA(18:2(9Z,12Z)/22:6(4Z,8Z,10Z,13Z,16Z,19Z)-OH(7)); PA(18:2(9Z,12Z)/22:6(5Z,7Z,10Z,13Z,16Z,19Z)-OH(4)); PA(18:2(9Z,12Z)/22:6(5Z,8E,10Z,13Z,15E,19Z)-2OH(7S, 17S)); PA(18:2(9Z,12Z)/24:0); PA(18:2(9Z,12Z)/24:1(15Z)); PA(18:2(9Z,12Z)/5-iso PGF2VI); PA(18:2(9Z,12Z)/6 keto-PGF1alpha); PA(18:2(9Z,12Z)/LTE4); PA(18:2(9Z,12Z)/PGD1); PA(18:2(9Z,12Z)/PGD2); PA(18:2(9Z,12Z)/PGE1); PA(18:2(9Z,12Z)/PGE2); PA(18:2(9Z,12Z)/PGF1alpha); PA(18:2(9Z,12Z)/PGF2alpha); PA(18:2(9Z,12Z)/PGJ2); PA(18:2(9Z,12Z)/TXB2); PA(18:3(10,12,15)-OH(9)/10:0); PA(18:3(10,12,15)-OH(9)/12:0); PA(18:3(10,12,15)-OH(9)/13:0); PA(18:3(10,12,15)-OH(9)/14:0); PA(18:3(10,12,15)-OH(9)/14:1(9Z)); PA(18:3(10,12,15)-OH(9)/15:0); PA(18:3(10,12,15)-OH(9)/16:0); PA(18:3(10,12,15)-OH(9)/16:1(9Z)); PA(18:3(10,12,15)-OH(9)/17:0); PA(18:3(10,12,15)-OH(9)/18:0); PA(18:3(10,12,15)-OH(9)/18:1(11Z)); PA(18:3(10,12,15)-OH(9)/18:1(9Z)); PA(18:3(10,12,15)-OH(9)/18:2(9Z,11Z)); PA(18:3(10,12,15)-OH(9)/18:2(9Z,12Z)); PA(18:3(10,12,15)-OH(9)/18:3(6Z,9Z,12Z)); PA(18:3(10,12,15)-OH(9)/18:3(9Z,12Z,15Z)); PA(18:3(10,12,15)-OH(9)/18:4(6Z,9Z,12Z,15Z)); PA(18:3(10,12,15)-OH(9)/19:0); PA(18:3(10,12,15)-OH(9)/19:2(10Z,13Z)); PA(18:3(10,12,15)-OH(9)/20:0); PA(18:3(10,12,15)-OH(9)/20:1(11Z)); PA(18:3(10,12,15)-OH(9)/20:2(11Z,14Z)); PA(18:3(10,12,15)-OH(9)/20:3(5Z,8Z,11Z)); PA(18:3(10,12,15)-OH(9)/20:3(8Z,11Z,14Z)); PA(18:3(10,12,15)-OH(9)/20:4(5Z,8Z,11Z,14Z)); PA(18:3(10,12,15)-OH(9)/20:4(8Z,11Z,14Z,17Z)); PA(18:3(10,12,15)-OH(9)/20:5(5Z,8Z,11Z,14Z,17Z)); PA(18:3(10,12,15)-OH(9)/21:0); PA(18:3(10,12,15)-OH(9)/22:0); PA(18:3(10,12,15)-OH(9)/22:1(13Z)); PA(18:3(10,12,15)-OH(9)/22:2(13Z,16Z)); PA(18:3(10,12,15)-OH(9)/22:4(7Z,10Z,13Z,16Z)); PA(18:3(10,12,15)-OH(9)/22:5(4Z,7Z,10Z,13Z,16Z)); PA(18:3(10,12,15)-OH(9)/22:5(7Z,10Z,13Z,16Z,19Z)); PA(18:3(10,12,15)-OH(9)/22:6(4Z,7Z,10Z,13Z,16Z,19Z)); PA(18:3(10,12,15)-OH(9)/24:0); PA(18:3(10,12,15)-OH(9)/24:1(15Z)); PA(18:3(10,12,15)-OH(9)/2:0); PA(18:3(10,12,15)-OH(9)/8:0); PA(18:3(10,12,15)-OH(9)/a-13:0); PA(18:3(10,12,15)-OH(9)/a-15:0); PA(18:3(10,12,15)-OH(9)/a-17:0); PA(18:3(10,12,15)-OH(9)/a-21:0); PA(18:3(10,12,15)-OH(9)/a-25:0); PA(18:3(10,12,15)-OH(9)/i-12:0); PA(18:3(10,12,15)-OH(9)/i-13:0); PA(18:3(10,12,15)-OH(9)/i-14:0); PA(18:3(10,12,15)-OH(9)/i-15:0); PA(18:3(10,12,15)-OH(9)/i-16:0); PA(18:3(10,12,15)-OH(9)/i-17:0); PA(18:3(10,12,15)-OH(9)/i-18:0); PA(18:3(10,12,15)-OH(9)/i-19:0); PA(18:3(10,12,15)-OH(9)/i-20:0); PA(18:3(10,12,15)-OH(9)/i-21:0); PA(18:3(10,12,15)-OH(9)/i-22:0); PA(18:3(10,12,15)-OH(9)/i-24:0); PA(18:3(10,12,15)-OH(9)/P-16:0); PA(18:3(6Z,9Z,12Z)/14:0); PA(18:3(6Z,9Z,12Z)/14:1(9Z)); PA(18:3(6Z,9Z,12Z)/15:0); PA(18:3(6Z,9Z,12Z)/16:0); PA(18:3(6Z,9Z,12Z)/16:1(9Z)); PA(18:3(6Z,9Z,12Z)/18:0); PA(18:3(6Z,9Z,12Z)/18:1(11Z)); PA(18:3(6Z,9Z,12Z)/18:1(12Z)-2OH(9,10)); PA(18:3(6Z,9Z,12Z)/18:1(12Z)-O(9S,10R)); PA(18:3(6Z,9Z,12Z)/18:1(9Z)); PA(18:3(6Z,9Z,12Z)/18:1(9Z)-O(12,13)); PA(18:3(6Z,9Z,12Z)/18:2(10E,12Z)+=O(9)); PA(18:3(6Z,9Z,12Z)/18:2(9Z,11E)+=O(13)); PA(18:3(6Z,9Z,12Z)/18:2(9Z,12Z)); PA(18:3(6Z,9Z,12Z)/18:3(10,12,15)-OH(9)); PA(18:3(6Z,9Z,12Z)/18:3(6Z,9Z,12Z)); PA(18:3(6Z,9Z,12Z)/18:3(9Z,12Z,15Z)); PA(18:3(6Z,9Z,12Z)/18:4(6Z,9Z,12Z,15Z)); PA(18:3(6Z,9Z,12Z)/20:0); PA(18:3(6Z,9Z,12Z)/20:1(11Z)); PA(18:3(6Z,9Z,12Z)/20:2(11Z,14Z)); PA(18:3(6Z,9Z,12Z)/20:3(5Z,11Z,14Z)-O(8,9)); PA(18:3(6Z,9Z,12Z)/20:3(5Z,8Z,11Z)); PA(18:3(6Z,9Z,12Z)/20:3(5Z,8Z,11Z)-O(14R,15S)); PA(18:3(6Z,9Z,12Z)/20:3(5Z,8Z,14Z)-O(11S,12R)); PA(18:3(6Z,9Z,12Z)/20:3(6,8,11)-OH(5)); PA(18:3(6Z,9Z,12Z)/20:3(8Z,11Z,14Z)); PA(18:3(6Z,9Z,12Z)/20:3(8Z,11Z,14Z)-2OH(5,6)); PA(18:3(6Z,9Z,12Z)/20:3(8Z,11Z,14Z)-O(5,6)); PA(18:3(6Z,9Z,12Z)/20:4(5E,8Z,12Z,14Z)-OH(11R)); PA(18:3(6Z,9Z,12Z)/20:4(5Z,7E,11Z,14Z)-OH(9)); PA(18:3(6Z,9Z,12Z)/20:4(5Z,8Z,10E,14Z)-OH(12S)); PA(18:3(6Z,9Z,12Z)/20:4(5Z,8Z,11Z,13E)+=O(15)); PA(18:3(6Z,9Z,12Z)/20:4(5Z,8Z,11Z,13E)-OH(15S)); PA(18:3(6Z,9Z,12Z)/20:4(5Z,8Z,11Z,14Z)); PA(18:3(6Z,9Z,12Z)/20:4(5Z,8Z,11Z,14Z)-OH(16R)); PA(18:3(6Z,9Z,12Z)/20:4(5Z,8Z,11Z,14Z)-OH(17)); PA(18:3(6Z,9Z,12Z)/20:4(5Z,8Z,11Z,14Z)-OH(18R)); PA(18:3(6Z,9Z,12Z)/20:4(5Z,8Z,11Z,14Z)-OH(19S)); PA(18:3(6Z,9Z,12Z)/20:4(5Z,8Z,11Z,14Z)-OH(20)); PA(18:3(6Z,9Z,12Z)/20:4(6E,8Z,11Z,13E)-2OH(5S,15S))